C_symbiosum (DriesClose/Validation-PaRMMoSaHN): trehalose degradation II (cytosolic)
Organism: an organism or community that the file does not name
3 reactions and 1 gene.

reaction | equation | compartment | EC | gene rule | PMID
rxn00216_c0: ATP:D-glucose 6-phosphotransferase | D-Glucose + ATP → H+ + ADP + D-glucose-6-phosphate | cytosol | 2.7.1.1, 2.7.1.2 | NOEMGP_13210 | -
rxn01169_c0: ATP:beta-D-glucose 6-phosphotransferase | ATP + beta-D-Glucose → H+ + ADP + beta-D-Glucose 6-phosphate | cytosol | 2.7.1.1, 2.7.1.2 | NOEMGP_13210 | -
rxn15249_c0: ATP:alpha-D-glucose 6-phosphotransferase | ATP + ALPHA-D-GLUCOSE → H+ + ADP + 6-O-phosphonato-alpha-D-glucopyranose | cytosol | 2.7.1.1, 2.7.1.2 | NOEMGP_13210 | -